Pathway: Biosynthesis of amino acids - Candidatus Karelsulcia muelleri BGSS
KEGG pathway smub01230
Organism: Candidatus Karelsulcia muelleri BGSS (Prokaryotes > Bacteria > Bacteroidota > Karelsulcia)
Genes are placed on KEGG's reference pathway by orthology. The organism may not use every step.
Class: Pathway map

Tryptophan biosynthesis, chorismate => tryptophan (module M00023, complete in this genome):
Step 1: Chorismate => Anthranilate. Chorismate + Ammonia <=> Anthranilate + Pyruvate + H2O (R00985, EC 4.1.3.27). Catalysed by anthranilate synthase component I: IM46_227; anthranilate synthase component II: IM46_225. Alternatively: Chorismate + L-Glutamine <=> Anthranilate + Pyruvate + L-Glutamate (R00986, EC 4.1.3.27). Catalysed by anthranilate synthase component I: IM46_227; anthranilate synthase component II: IM46_225.
Step 2: Anthranilate => N-(5-Phospho-D-ribosyl)anthranilate. N-(5-Phospho-D-ribosyl)anthranilate + Diphosphate <=> Anthranilate + 5-Phospho-alpha-D-ribose 1-diphosphate (R01073, EC 2.4.2.18). Catalysed by anthranilate phosphoribosyltransferase: IM46_221.
Step 3: N-(5-Phospho-D-ribosyl)anthranilate <=> 1-(2-Carboxyphenylamino)-1-deoxy-D-ribulose 5-phosphate (R03509, EC 5.3.1.24). Catalysed by phosphoribosylanthranilate isomerase: IM46_218.
Step 4: 1-(2-Carboxyphenylamino)-1-deoxy-D-ribulose 5-phosphate => Indoleglycerol phosphate. 1-(2-Carboxyphenylamino)-1-deoxy-D-ribulose 5-phosphate <=> Indoleglycerol phosphate + CO2 + H2O (R03508, EC 4.1.1.48). Catalysed by indole-3-glycerol phosphate synthase: IM46_219.
Step 5: Indoleglycerol phosphate => L-Tryptophan. L-Serine + Indoleglycerol phosphate <=> L-Tryptophan + D-Glyceraldehyde 3-phosphate + H2O (R02722, EC 4.2.1.20). Catalysed by tryptophan synthase alpha chain: IM46_217; tryptophan synthase beta chain: IM46_218.

Threonine biosynthesis, aspartate => homoserine => threonine (module M00018, complete in this genome):
Step 1: L-Aspartate => 4-Phospho-L-aspartate. ATP + L-Aspartate <=> ADP + 4-Phospho-L-aspartate (R00480, EC 2.7.2.4). Catalysed by aspartate kinase: IM46_068; bifunctional aspartokinase / homoserine dehydrogenase 1: IM46_256.
Step 2: 4-Phospho-L-aspartate => L-Aspartate 4-semialdehyde. L-Aspartate 4-semialdehyde + Orthophosphate + NADP+ <=> 4-Phospho-L-aspartate + NADPH + H+ (R02291, EC 1.2.1.11). Catalysed by aspartate-semialdehyde dehydrogenase: IM46_366.
Step 3: L-Aspartate 4-semialdehyde => L-Homoserine. L-Homoserine + NAD+ <=> L-Aspartate 4-semialdehyde + NADH + H+ (R01773, EC 1.1.1.3). Catalysed by bifunctional aspartokinase / homoserine dehydrogenase 1: IM46_256. Alternatively: L-Homoserine + NADP+ <=> L-Aspartate 4-semialdehyde + NADPH + H+ (R01775, EC 1.1.1.3). Catalysed by bifunctional aspartokinase / homoserine dehydrogenase 1: IM46_256.
Step 4: L-Homoserine => O-Phospho-L-homoserine. ATP + L-Homoserine <=> ADP + O-Phospho-L-homoserine (R01771, EC 2.7.1.39). Catalysed by homoserine kinase: IM46_254.
Step 5: O-Phospho-L-homoserine => L-Threonine. O-Phospho-L-homoserine + H2O <=> L-Threonine + Orthophosphate (R01466, EC 4.2.3.1). Catalysed by threonine synthase: IM46_252.

Valine/isoleucine biosynthesis, pyruvate => valine / 2-oxobutanoate => isoleucine (module M00019, partly present):
Step 1: Pyruvate => (S)-2-Acetolactate. (S)-2-Acetolactate + CO2 <=> 2 Pyruvate (R00226, EC 2.2.1.6). Catalysed by acetolactate synthase I/II/III large subunit: IM46_485.
Step 2: (S)-2-Acetolactate <=> 3-Hydroxy-3-methyl-2-oxobutanoic acid (R05071, EC 1.1.1.86). Catalysed by ketol-acid reductoisomerase: IM46_481.
Step 3: 3-Hydroxy-3-methyl-2-oxobutanoic acid => (R)-2,3-Dihydroxy-3-methylbutanoate. (R)-2,3-Dihydroxy-3-methylbutanoate + NADP+ <=> 3-Hydroxy-3-methyl-2-oxobutanoic acid + NADPH + H+ (R04440, EC 1.1.1.86). Catalysed by ketol-acid reductoisomerase: IM46_481.
- Alternative to steps 2-3: (S)-2-Acetolactate => (R)-2,3-Dihydroxy-3-methylbutanoate. (R)-2,3-Dihydroxy-3-methylbutanoate + NADP+ <=> (S)-2-Acetolactate + NADPH + H+ (R04439, EC 1.1.1.86). Catalysed by ketol-acid reductoisomerase: IM46_481.
Step 4: (R)-2,3-Dihydroxy-3-methylbutanoate => 3-Methyl-2-oxobutanoic acid. (R)-2,3-Dihydroxy-3-methylbutanoate <=> 3-Methyl-2-oxobutanoic acid + H2O (R04441, EC 4.2.1.9). Catalysed by dihydroxy-acid dehydratase: IM46_486.
Step 5: 3-Methyl-2-oxobutanoic acid <=> L-Valine. L-Valine + 2-Oxoglutarate <=> 3-Methyl-2-oxobutanoic acid + L-Glutamate (R01214, EC 2.6.1.42). Catalysed by branched-chain amino acid aminotransferase: IM46_174.
Step 6: New starting compound: 2-Oxobutanoate => (S)-2-Aceto-2-hydroxybutanoate. Pyruvate + 2-Oxobutanoate <=> (S)-2-Aceto-2-hydroxybutanoate + CO2 (R08648, EC 2.2.1.6). Catalysed by acetolactate synthase I/II/III large subunit: IM46_485.
Step 7: (S)-2-Aceto-2-hydroxybutanoate <=> (R)-3-Hydroxy-3-methyl-2-oxopentanoate (R05069, EC 1.1.1.86). Catalysed by ketol-acid reductoisomerase: IM46_481.
Step 8: (R)-3-Hydroxy-3-methyl-2-oxopentanoate => (R)-2,3-Dihydroxy-3-methylpentanoate. (R)-2,3-Dihydroxy-3-methylpentanoate + NADP+ <=> (R)-3-Hydroxy-3-methyl-2-oxopentanoate + NADPH + H+ (R05068, EC 1.1.1.86). Catalysed by ketol-acid reductoisomerase: IM46_481.
Step 9: (R)-2,3-Dihydroxy-3-methylpentanoate => (S)-3-Methyl-2-oxopentanoic acid. (R)-2,3-Dihydroxy-3-methylpentanoate <=> (S)-3-Methyl-2-oxopentanoic acid + H2O (R05070, EC 4.2.1.9). Catalysed by dihydroxy-acid dehydratase: IM46_486.
Step 10: (S)-3-Methyl-2-oxopentanoic acid <=> L-Isoleucine. L-Isoleucine + 2-Oxoglutarate <=> (S)-3-Methyl-2-oxopentanoic acid + L-Glutamate (R02199, EC 2.6.1.42). Catalysed by branched-chain amino acid aminotransferase: IM46_174.

Lysine biosynthesis, succinyl-DAP pathway, aspartate => lysine (module M00016, partly present):
Step 1: L-Aspartate => 4-Phospho-L-aspartate. Reaction R00480 (IM46_068, IM46_256), as in step 1 of module M00018.
Step 2: 4-Phospho-L-aspartate => L-Aspartate 4-semialdehyde. Reaction R02291 (IM46_366), as in step 2 of module M00018.
Step 3: L-Aspartate 4-semialdehyde => (2S,4S)-4-Hydroxy-2,3,4,5-tetrahydrodipicolinate. L-Aspartate 4-semialdehyde + Pyruvate <=> (2S,4S)-4-Hydroxy-2,3,4,5-tetrahydrodipicolinate + H2O (R10147, EC 4.3.3.7). Catalysed by 4-hydroxy-tetrahydrodipicolinate synthase: IM46_315.
Step 4: (2S,4S)-4-Hydroxy-2,3,4,5-tetrahydrodipicolinate => 2,3,4,5-Tetrahydrodipicolinate. 2,3,4,5-Tetrahydrodipicolinate + NAD+ + H2O <=> (2S,4S)-4-Hydroxy-2,3,4,5-tetrahydrodipicolinate + NADH + H+ (R04198, EC 1.17.1.8). Catalysed by 4-hydroxy-tetrahydrodipicolinate reductase: IM46_319. Alternatively: 2,3,4,5-Tetrahydrodipicolinate + NADP+ + H2O <=> (2S,4S)-4-Hydroxy-2,3,4,5-tetrahydrodipicolinate + NADPH + H+ (R04199, EC 1.17.1.8). Catalysed by 4-hydroxy-tetrahydrodipicolinate reductase: IM46_319.
Step 5: 2,3,4,5-Tetrahydrodipicolinate => N-Succinyl-2-L-amino-6-oxoheptanedioate. Succinyl-CoA + 2,3,4,5-Tetrahydrodipicolinate + H2O <=> CoA + N-Succinyl-2-L-amino-6-oxoheptanedioate (R04365, EC 2.3.1.117). Catalysed by 2,3,4,5-tetrahydropyridine-2,6-dicarboxylate N-succinyltransferase: IM46_172.
Step 6: N-Succinyl-2-L-amino-6-oxoheptanedioate => N-Succinyl-LL-2,6-diaminoheptanedioate. N-Succinyl-LL-2,6-diaminoheptanedioate + 2-Oxoglutarate <=> N-Succinyl-2-L-amino-6-oxoheptanedioate + L-Glutamate (R04475, EC 2.6.1.17). Catalysed by acetylornithine/N-succinyldiaminopimelate aminotransferase: IM46_196.
Step 7: N-Succinyl-LL-2,6-diaminoheptanedioate => LL-2,6-Diaminoheptanedioate. Reaction R02734. No gene is listed for this step.
Step 8: LL-2,6-Diaminoheptanedioate <=> meso-2,6-Diaminoheptanedioate (R02735, EC 5.1.1.7). Catalysed by diaminopimelate epimerase: IM46_456.
Step 9: meso-2,6-Diaminoheptanedioate => L-Lysine. meso-2,6-Diaminoheptanedioate <=> L-Lysine + CO2 (R00451, EC 4.1.1.20). Catalysed by diaminopimelate decarboxylase: IM46_235.

Arginine biosynthesis, glutamate => acetylcitrulline => arginine (module M00845, partly present):
Step 1: L-Glutamate => N-Acetyl-L-glutamate. Reaction R00259. No gene is listed for this step.
Step 2: N-Acetyl-L-glutamate => N-Acetyl-L-glutamate 5-phosphate. ATP + N-Acetyl-L-glutamate <=> ADP + N-Acetyl-L-glutamate 5-phosphate (R02649, EC 2.7.2.8). Catalysed by acetylglutamate kinase: IM46_203.
Step 3: N-Acetyl-L-glutamate 5-phosphate => N-Acetyl-L-glutamate 5-semialdehyde. N-Acetyl-L-glutamate 5-semialdehyde + Orthophosphate + NADP+ <=> N-Acetyl-L-glutamate 5-phosphate + NADPH + H+ (R03443, EC 1.2.1.38). Catalysed by N-acetyl-gamma-glutamyl-phosphate reductase: IM46_195.
Step 4: N-Acetyl-L-glutamate 5-semialdehyde => N-Acetylornithine. N-Acetylornithine + 2-Oxoglutarate <=> N-Acetyl-L-glutamate 5-semialdehyde + L-Glutamate (R02283, EC 2.6.1.11). Catalysed by acetylornithine/N-succinyldiaminopimelate aminotransferase: IM46_196.
Step 5: N-Acetylornithine + Carbamoyl phosphate => N-Acetyl-L-citrulline. Reaction R07245. No gene is listed for this step.
Step 6: N-Acetyl-L-citrulline => L-Citrulline. N-Acetyl-L-citrulline + H2O <=> Acetate + L-Citrulline (R09107, EC 3.5.1.16). Catalysed by acetylornithine deacetylase: IM46_204.
Step 7: L-Citrulline + L-Aspartate => N-(L-Arginino)succinate. ATP + L-Citrulline + L-Aspartate <=> AMP + Diphosphate + N-(L-Arginino)succinate (R01954, EC 6.3.4.5). Catalysed by argininosuccinate synthase: IM46_197.
Step 8: N-(L-Arginino)succinate => L-Arginine + Fumarate. N-(L-Arginino)succinate <=> Fumarate + L-Arginine (R01086, EC 4.3.2.1). Catalysed by argininosuccinate lyase: IM46_464.

Shikimate pathway, phosphoenolpyruvate + erythrose-4P => chorismate (module M00022, partly present):
Step 1: Phosphoenolpyruvate + D-Erythrose 4-phosphate => 2-Dehydro-3-deoxy-D-arabino-heptonate 7-phosphate. Reaction R01826. No gene is listed for this step.
Step 2: 2-Dehydro-3-deoxy-D-arabino-heptonate 7-phosphate => 3-Dehydroquinate. 2-Dehydro-3-deoxy-D-arabino-heptonate 7-phosphate <=> 3-Dehydroquinate + Orthophosphate (R03083, EC 4.2.3.4). Catalysed by 3-dehydroquinate synthase: IM46_015.
Step 3: 3-Dehydroquinate => 3-Dehydroshikimate. 3-Dehydroquinate <=> 3-Dehydroshikimate + H2O (R03084, EC 4.2.1.10). Catalysed by 3-dehydroquinate dehydratase II: IM46_025.
Step 4: 3-Dehydroshikimate => Shikimate. Reaction R02413. No gene is listed for this step.
Step 5: Shikimate => Shikimate 3-phosphate. ATP + Shikimate <=> ADP + Shikimate 3-phosphate (R02412, EC 2.7.1.71). Catalysed by shikimate kinase: IM46_213.
Step 6: Shikimate 3-phosphate => 5-O-(1-Carboxyvinyl)-3-phosphoshikimate. Phosphoenolpyruvate + Shikimate 3-phosphate <=> Orthophosphate + 5-O-(1-Carboxyvinyl)-3-phosphoshikimate (R03460, EC 2.5.1.19). Catalysed by 3-phosphoshikimate 1-carboxyvinyltransferase: IM46_372.
Step 7: 5-O-(1-Carboxyvinyl)-3-phosphoshikimate => Chorismate. 5-O-(1-Carboxyvinyl)-3-phosphoshikimate <=> Chorismate + Orthophosphate (R01714, EC 4.2.3.5). Catalysed by chorismate synthase: IM46_238.

Phenylalanine biosynthesis, chorismate => phenylpyruvate => phenylalanine (module M00024, partly present):
Step 1: Chorismate <=> Prephenate (R01715, EC 5.4.99.5). Catalysed by chorismate mutase: IM46_363.
Step 2: Prephenate => Phenylpyruvate. Prephenate <=> Phenylpyruvate + H2O + CO2 (R01373, EC 4.2.1.51). Catalysed by prephenate dehydratase: IM46_365.
Step 3: Phenylpyruvate => L-Phenylalanine. L-Phenylalanine + 2-Oxoglutarate <=> Phenylpyruvate + L-Glutamate (R00694, EC 2.6.1.1). Catalysed by aspartate aminotransferase: IM46_381.

Isoleucine biosynthesis, pyruvate => 2-oxobutanoate (module M00535, partly present):
Step 1: Pyruvate => (R)-2-Methylmalate. Reaction R07399. No gene is listed for this step.
Step 2: (R)-2-Methylmalate => 2-Methylmaleate. (R)-2-Methylmalate <=> 2-Methylmaleate + H2O (R03896, EC 4.2.1.35). Catalysed by 3-isopropylmalate/(R)-2-methylmalate dehydratase large subunit: IM46_076; 3-isopropylmalate/(R)-2-methylmalate dehydratase small subunit: IM46_074.
Step 3: 2-Methylmaleate => D-erythro-3-Methylmalate. 2-Methylmaleate + H2O <=> D-erythro-3-Methylmalate (R03898, EC 4.2.1.35). Catalysed by 3-isopropylmalate/(R)-2-methylmalate dehydratase large subunit: IM46_076; 3-isopropylmalate/(R)-2-methylmalate dehydratase small subunit: IM46_074.
Step 4: D-erythro-3-Methylmalate => 2-Oxobutanoate. 2-Oxobutanoate + CO2 + NADH + H+ <=> D-erythro-3-Methylmalate + NAD+ (R00994, EC 1.1.1.85). Catalysed by 3-isopropylmalate dehydrogenase: IM46_072.

Further reactions:
- D-Glyceraldehyde 3-phosphate <=> 3-Phospho-D-glyceroyl phosphate. D-Glyceraldehyde 3-phosphate + Orthophosphate + NAD+ <=> 3-Phospho-D-glyceroyl phosphate + NADH + H+ (R01061, EC 1.2.1.12). Catalysed by glyceraldehyde 3-phosphate dehydrogenase (phosphorylating): IM46_473.
- L-Threonine => 2-Oxobutanoate. L-Threonine <=> 2-Oxobutanoate + Ammonia (R00996, EC 4.3.1.19). Catalysed by threonine dehydratase: IM46_479.
- N-Acetylornithine => L-Ornithine. N-Acetylornithine + H2O <=> Acetate + L-Ornithine (R00669, EC 3.5.1.16). Catalysed by acetylornithine deacetylase: IM46_204.
- 3-(4-Hydroxyphenyl)pyruvate => L-Tyrosine. L-Tyrosine + 2-Oxoglutarate <=> 3-(4-Hydroxyphenyl)pyruvate + L-Glutamate (R00734, EC 2.6.1.1). Catalysed by aspartate aminotransferase: IM46_381.
- L-Arogenate => L-Phenylalanine. L-Arogenate <=> L-Phenylalanine + H2O + CO2 (R00691, EC 4.2.1.51). Catalysed by prephenate dehydratase: IM46_365.
- D-Ribose 5-phosphate => 5-Phospho-alpha-D-ribose 1-diphosphate. ATP + D-Ribose 5-phosphate <=> AMP + 5-Phospho-alpha-D-ribose 1-diphosphate (R01049, EC 2.7.6.1). Catalysed by ribose-phosphate pyrophosphokinase: IM46_050.
- 3-Methyl-2-oxobutanoic acid => alpha-Isopropylmalate. alpha-Isopropylmalate + CoA <=> Acetyl-CoA + 3-Methyl-2-oxobutanoic acid + H2O (R01213, EC 2.3.3.13). Catalysed by 2-isopropylmalate synthase: IM46_080.
- alpha-Isopropylmalate => (2R,3S)-3-Isopropylmalate. (2R,3S)-3-Isopropylmalate <=> alpha-Isopropylmalate (R10170, EC 4.2.1.33). Catalysed by 3-isopropylmalate/(R)-2-methylmalate dehydratase large subunit: IM46_076; 3-isopropylmalate/(R)-2-methylmalate dehydratase small subunit: IM46_074.
- (2R,3S)-3-Isopropylmalate => 4-Methyl-2-oxopentanoate. (2R,3S)-3-Isopropylmalate + NAD+ <=> 4-Methyl-2-oxopentanoate + CO2 + NADH + H+ (R10052, EC 1.1.1.85). Catalysed by 3-isopropylmalate dehydrogenase: IM46_072.
- L-Aspartate <=> Oxaloacetate. L-Aspartate + 2-Oxoglutarate <=> Oxaloacetate + L-Glutamate (R00355, EC 2.6.1.1). Catalysed by aspartate aminotransferase: IM46_381.
- L-Serine => Pyruvate. L-Serine <=> Pyruvate + Ammonia (R00220, EC 4.3.1.19). Catalysed by threonine dehydratase: IM46_479.
- L-Leucine <=> 4-Methyl-2-oxopentanoate. L-Leucine + 2-Oxoglutarate <=> 4-Methyl-2-oxopentanoate + L-Glutamate (R01090, EC 2.6.1.42). Catalysed by branched-chain amino acid aminotransferase: IM46_174.

Modules complete in this genome:
- Tryptophan biosynthesis, chorismate => tryptophan (M00023)
- PRPP biosynthesis, ribose-5P => PRPP (M00005)
- Threonine biosynthesis, aspartate => homoserine => threonine (M00018)
- Leucine biosynthesis, 2-oxoisovalerate => 2-oxoisocaproate (M00432)
